One subsystem of Haemophilus_parainfluenzael (ChildrenGutMicrobialGEMs), a genome-scale metabolic model of an organism that the file does not name: 6 reactions.

1. membrane alanyl aminopeptidase, EC 3.4.11.1
   H2O + Cys-Gly ⇌ L-Cysteine + Glycine  (cyrosol)

2. gamma-L-Glutamyl-L-cysteine:glycine ligase (ADP-forming), EC 6.3.2.3
   ATP + Glycine + gamma-Glutamylcysteine → H+ + ADP + Phosphate + GSH  (cyrosol)

3. gamma-L-Glutamyl-L-cysteinyl-glycine:spermidine ligase (ADP-forming), EC 6.3.1.8
   ATP + GSH + Spermidine → H+ + ADP + Phosphate + Glutathionylspermidine  (cyrosol)

4. gamma-L-Glutamyl-L-cysteinyl-glycine:spermidine amidase, EC 3.5.1.-
   H2O + Glutathionylspermidine ⇌ GSH + Spermidine  (cyrosol)

5. glutathione:NADP+ oxidoreductase, EC 1.6.4.2
   NADP + 2 GSH ⇌ H+ + NADPH + Oxidized glutathione  (cyrosol)

6. L-Glutamate:L-cysteine gamma-ligase (ADP-forming), EC 6.3.2.2
   ATP + L-Glutamate + L-Cysteine → H+ + ADP + Phosphate + gamma-Glutamylcysteine  (cyrosol)

Subsystem: Glutathione metabolism